Bacteroides_59 (cgj-tang/MAMBO_MCMC_run): Exchange and demand reactions
Organism: an organism or community that the file does not name
62 reactions.

Boundary reactions, extracellular_0, both ways: Mg; fe3; Citrate; H+; L-Rhamnose; Vitamin B12; Inosine; K+; Zn2+; Phosphate; L-Lysine; Spermidine; Dulcose; Guanosine; XAN; Deoxyinosine; Deoxyadenosine; chromate; Xylose; Na+; NH3; HYXN; Fe(III)dicitrate; Fe2+; Cytidine; Deoxyguanosine; Cl-; Mn2+; Glucuronate; Uridine; Thymidine; Cd2+; Hg2+; Sulfate; D-Galacturonate; Deoxyuridine; Cbl; Cu2+; Pb; Adenosine; Co2+; Urea; Putrescine; Vitamin B12r; Deoxycytidine; H2O; CO2; O2; Myristic acid; ocdca; Thiamine phosphate; Heme; H2S2O3; Oxidized glutathione; Ca2+; ddca; met-L-ala-L; Riboflavin; ala-L-Thr-L.
Boundary reactions, cytosol_0, both ways: 4-5-dihydroxy-2-3-pentanedione; glycogen(n-1); Biomass.